Pathway: Fatty acid metabolism - Ensifer adhaerens Casida A
KEGG pathway eah01212
Organism: Ensifer adhaerens Casida A (Prokaryotes > Bacteria > Alphaproteobacteria > Ensifer)
Genes are placed on KEGG's reference pathway by orthology. The organism may not use every step.
Class: Pathway map

Fatty acid biosynthesis, elongation (module M00083, complete in this genome)
(1) Acetyl-[acyl-carrier protein] + Malonyl-[acyl-carrier protein] => Acetoacetyl-[acp]. Acetyl-[acyl-carrier protein] + Malonyl-[acyl-carrier protein] <=> Acetoacetyl-[acp] + CO2 + Acyl-carrier protein (R04355, EC 2.3.1.179, 2.3.1.41). Catalysed by 3-oxoacyl-[acyl-carrier-protein] synthase I: FA04_18795; 3-oxoacyl-[acyl-carrier-protein] synthase II: FA04_04340, FA04_08675, FA04_08680.
(2) Acetoacetyl-[acp] => (3R)-3-Hydroxybutanoyl-[acyl-carrier protein]. (3R)-3-Hydroxybutanoyl-[acyl-carrier protein] + NADP+ <=> Acetoacetyl-[acp] + NADPH + H+ (R04533, EC 1.1.1.100). Catalysed by 3-oxoacyl-[acyl-carrier protein] reductase: FA04_01855, FA04_04330, FA04_16350, FA04_19705, FA04_23315, fabG (FA04_27140), FA04_28280, FA04_29055, FA04_29730, FA04_32700.
(3) (3R)-3-Hydroxybutanoyl-[acyl-carrier protein] => But-2-enoyl-[acyl-carrier protein]. (3R)-3-Hydroxybutanoyl-[acyl-carrier protein] <=> But-2-enoyl-[acyl-carrier protein] + H2O (R04428, EC 4.2.1.59). Catalysed by 3-hydroxyacyl-[acyl-carrier protein] dehydratase / trans-2-decenoyl-[acyl-carrier protein] isomerase: FA04_18800; 3-hydroxyacyl-[acyl-carrier-protein] dehydratase: FA04_06355, FA04_08685.
(4) But-2-enoyl-[acyl-carrier protein] => Butyryl-[acp]. Butyryl-[acp] + NAD+ <=> But-2-enoyl-[acyl-carrier protein] + NADH + H+ (R04429, EC 1.3.1.9). Catalysed by enoyl-[acyl-carrier protein] reductase I: FA04_02650, FA04_18790, FA04_22670. Alternatively: Butyryl-[acp] + NADP+ <=> But-2-enoyl-[acyl-carrier protein] + NADPH + H+ (R04430, EC 1.3.1.10). Catalysed by enoyl-[acyl-carrier protein] reductase I: FA04_02650, FA04_18790, FA04_22670.
(5) Butyryl-[acp] + Malonyl-[acyl-carrier protein] => 3-Oxohexanoyl-[acp]. Butyryl-[acp] + Malonyl-[acyl-carrier protein] <=> 3-Oxohexanoyl-[acp] + CO2 + Acyl-carrier protein (R04952, EC 2.3.1.179, 2.3.1.41). Catalysed by 3-oxoacyl-[acyl-carrier-protein] synthase I: FA04_18795; 3-oxoacyl-[acyl-carrier-protein] synthase II: FA04_04340, FA04_08675, FA04_08680.
(6) 3-Oxohexanoyl-[acp] => (3R)-3-Hydroxyhexanoyl-[acyl-carrier protein]. (3R)-3-Hydroxyhexanoyl-[acyl-carrier protein] + NADP+ <=> 3-Oxohexanoyl-[acp] + NADPH + H+ (R04953, EC 1.1.1.100). Catalysed by 3-oxoacyl-[acyl-carrier protein] reductase: FA04_01855, FA04_04330, FA04_16350, FA04_19705, FA04_23315, fabG, FA04_28280, FA04_29055, FA04_29730, FA04_32700.
(7) (3R)-3-Hydroxyhexanoyl-[acyl-carrier protein] => trans-Hex-2-enoyl-[acp]. (3R)-3-Hydroxyhexanoyl-[acyl-carrier protein] <=> trans-Hex-2-enoyl-[acp] + H2O (R04954, EC 4.2.1.59). Catalysed by 3-hydroxyacyl-[acyl-carrier protein] dehydratase / trans-2-decenoyl-[acyl-carrier protein] isomerase: FA04_18800; 3-hydroxyacyl-[acyl-carrier-protein] dehydratase: FA04_06355, FA04_08685.
(8) trans-Hex-2-enoyl-[acp] => Hexanoyl-[acp]. Hexanoyl-[acp] + NAD+ <=> trans-Hex-2-enoyl-[acp] + NADH + H+ (R04955, EC 1.3.1.9). Catalysed by enoyl-[acyl-carrier protein] reductase I: FA04_02650, FA04_18790, FA04_22670. Alternatively: Hexanoyl-[acp] + NADP+ <=> trans-Hex-2-enoyl-[acp] + NADPH + H+ (R04956, EC 1.3.1.10). Catalysed by enoyl-[acyl-carrier protein] reductase I: FA04_02650, FA04_18790, FA04_22670.
(9) Hexanoyl-[acp] + Malonyl-[acyl-carrier protein] => 3-Oxooctanoyl-[acp]. Hexanoyl-[acp] + Malonyl-[acyl-carrier protein] <=> 3-Oxooctanoyl-[acp] + CO2 + Acyl-carrier protein (R04957, EC 2.3.1.179, 2.3.1.41). Catalysed by 3-oxoacyl-[acyl-carrier-protein] synthase I: FA04_18795; 3-oxoacyl-[acyl-carrier-protein] synthase II: FA04_04340, FA04_08675, FA04_08680.
(10) 3-Oxooctanoyl-[acp] => (3R)-3-Hydroxyoctanoyl-[acyl-carrier protein]. (3R)-3-Hydroxyoctanoyl-[acyl-carrier protein] + NADP+ <=> 3-Oxooctanoyl-[acp] + NADPH + H+ (R04536, EC 1.1.1.100). Catalysed by 3-oxoacyl-[acyl-carrier protein] reductase: FA04_01855, FA04_04330, FA04_16350, FA04_19705, FA04_23315, fabG, FA04_28280, FA04_29055, FA04_29730, FA04_32700.
(11) (3R)-3-Hydroxyoctanoyl-[acyl-carrier protein] => trans-Oct-2-enoyl-[acp]. (3R)-3-Hydroxyoctanoyl-[acyl-carrier protein] <=> trans-Oct-2-enoyl-[acp] + H2O (R04537, EC 4.2.1.59). Catalysed by 3-hydroxyacyl-[acyl-carrier protein] dehydratase / trans-2-decenoyl-[acyl-carrier protein] isomerase: FA04_18800; 3-hydroxyacyl-[acyl-carrier-protein] dehydratase: FA04_06355, FA04_08685.
(12) trans-Oct-2-enoyl-[acp] => Octanoyl-[acp]. Octanoyl-[acp] + NAD+ <=> trans-Oct-2-enoyl-[acp] + NADH + H+ (R04958, EC 1.3.1.9). Catalysed by enoyl-[acyl-carrier protein] reductase I: FA04_02650, FA04_18790, FA04_22670. Alternatively: Octanoyl-[acp] + NADP+ <=> trans-Oct-2-enoyl-[acp] + NADPH + H+ (R04959, EC 1.3.1.10). Catalysed by enoyl-[acyl-carrier protein] reductase I: FA04_02650, FA04_18790, FA04_22670.
(13) Octanoyl-[acp] + Malonyl-[acyl-carrier protein] => 3-Oxodecanoyl-[acp]. Octanoyl-[acp] + Malonyl-[acyl-carrier protein] <=> 3-Oxodecanoyl-[acp] + CO2 + Acyl-carrier protein (R04960, EC 2.3.1.179, 2.3.1.41). Catalysed by 3-oxoacyl-[acyl-carrier-protein] synthase I: FA04_18795; 3-oxoacyl-[acyl-carrier-protein] synthase II: FA04_04340, FA04_08675, FA04_08680.
(14) 3-Oxodecanoyl-[acp] => (3R)-3-Hydroxydecanoyl-[acyl-carrier protein]. (3R)-3-Hydroxydecanoyl-[acyl-carrier protein] + NADP+ <=> 3-Oxodecanoyl-[acp] + NADPH (R04534, EC 1.1.1.100). Catalysed by 3-oxoacyl-[acyl-carrier protein] reductase: FA04_01855, FA04_04330, FA04_16350, FA04_19705, FA04_23315, fabG, FA04_28280, FA04_29055, FA04_29730, FA04_32700.
(15) (3R)-3-Hydroxydecanoyl-[acyl-carrier protein] => trans-Dec-2-enoyl-[acp]. (3R)-3-Hydroxydecanoyl-[acyl-carrier protein] <=> trans-Dec-2-enoyl-[acp] + H2O (R04535, EC 4.2.1.59). Catalysed by 3-hydroxyacyl-[acyl-carrier protein] dehydratase / trans-2-decenoyl-[acyl-carrier protein] isomerase: FA04_18800; 3-hydroxyacyl-[acyl-carrier-protein] dehydratase: FA04_06355, FA04_08685.
(16) trans-Dec-2-enoyl-[acp] => Decanoyl-[acp]. Decanoyl-[acp] + NAD+ <=> trans-Dec-2-enoyl-[acp] + NADH + H+ (R04961, EC 1.3.1.9). Catalysed by enoyl-[acyl-carrier protein] reductase I: FA04_02650, FA04_18790, FA04_22670. Alternatively: Decanoyl-[acp] + NADP+ <=> trans-Dec-2-enoyl-[acp] + NADPH + H+ (R04962, EC 1.3.1.10). Catalysed by enoyl-[acyl-carrier protein] reductase I: FA04_02650, FA04_18790, FA04_22670.
(17) Decanoyl-[acp] + Malonyl-[acyl-carrier protein] => 3-Oxododecanoyl-[acp]. Decanoyl-[acp] + Malonyl-[acyl-carrier protein] <=> 3-Oxododecanoyl-[acp] + CO2 + Acyl-carrier protein (R04963, EC 2.3.1.179, 2.3.1.41). Catalysed by 3-oxoacyl-[acyl-carrier-protein] synthase I: FA04_18795; 3-oxoacyl-[acyl-carrier-protein] synthase II: FA04_04340, FA04_08675, FA04_08680.
(18) 3-Oxododecanoyl-[acp] => (3R)-3-Hydroxydodecanoyl-[acyl-carrier protein]. (3R)-3-Hydroxydodecanoyl-[acyl-carrier protein] + NADP+ <=> 3-Oxododecanoyl-[acp] + NADPH + H+ (R04964, EC 1.1.1.100). Catalysed by 3-oxoacyl-[acyl-carrier protein] reductase: FA04_01855, FA04_04330, FA04_16350, FA04_19705, FA04_23315, fabG, FA04_28280, FA04_29055, FA04_29730, FA04_32700.
(19) (3R)-3-Hydroxydodecanoyl-[acyl-carrier protein] => trans-Dodec-2-enoyl-[acp]. (3R)-3-Hydroxydodecanoyl-[acyl-carrier protein] <=> trans-Dodec-2-enoyl-[acp] + H2O (R04965, EC 4.2.1.59). Catalysed by 3-hydroxyacyl-[acyl-carrier protein] dehydratase / trans-2-decenoyl-[acyl-carrier protein] isomerase: FA04_18800; 3-hydroxyacyl-[acyl-carrier-protein] dehydratase: FA04_06355, FA04_08685.
(20) trans-Dodec-2-enoyl-[acp] => Dodecanoyl-[acyl-carrier protein]. Dodecanoyl-[acyl-carrier protein] + NAD+ <=> trans-Dodec-2-enoyl-[acp] + NADH + H+ (R04724, EC 1.3.1.9). Catalysed by enoyl-[acyl-carrier protein] reductase I: FA04_02650, FA04_18790, FA04_22670. Alternatively: Dodecanoyl-[acyl-carrier protein] + NADP+ <=> trans-Dodec-2-enoyl-[acp] + NADPH + H+ (R04725, EC 1.3.1.10). Catalysed by enoyl-[acyl-carrier protein] reductase I: FA04_02650, FA04_18790, FA04_22670.
(21) Dodecanoyl-[acyl-carrier protein] + Malonyl-[acyl-carrier protein] => 3-Oxotetradecanoyl-[acp]. Dodecanoyl-[acyl-carrier protein] + Malonyl-[acyl-carrier protein] <=> 3-Oxotetradecanoyl-[acp] + CO2 + Acyl-carrier protein (R04726, EC 2.3.1.179, 2.3.1.41). Catalysed by 3-oxoacyl-[acyl-carrier-protein] synthase I: FA04_18795; 3-oxoacyl-[acyl-carrier-protein] synthase II: FA04_04340, FA04_08675, FA04_08680.
(22) 3-Oxotetradecanoyl-[acp] => (3R)-3-Hydroxytetradecanoyl-[acyl-carrier protein]. (3R)-3-Hydroxytetradecanoyl-[acyl-carrier protein] + NADP+ <=> 3-Oxotetradecanoyl-[acp] + NADPH + H+ (R04566, EC 1.1.1.100). Catalysed by 3-oxoacyl-[acyl-carrier protein] reductase: FA04_01855, FA04_04330, FA04_16350, FA04_19705, FA04_23315, fabG, FA04_28280, FA04_29055, FA04_29730, FA04_32700.
(23) (3R)-3-Hydroxytetradecanoyl-[acyl-carrier protein] => trans-Tetradec-2-enoyl-[acp]. (3R)-3-Hydroxytetradecanoyl-[acyl-carrier protein] <=> trans-Tetradec-2-enoyl-[acp] + H2O (R04568, EC 4.2.1.59). Catalysed by 3-hydroxyacyl-[acyl-carrier protein] dehydratase / trans-2-decenoyl-[acyl-carrier protein] isomerase: FA04_18800; 3-hydroxyacyl-[acyl-carrier-protein] dehydratase: FA04_06355, FA04_08685.
(24) trans-Tetradec-2-enoyl-[acp] => Tetradecanoyl-[acp]. Tetradecanoyl-[acp] + NAD+ <=> trans-Tetradec-2-enoyl-[acp] + NADH + H+ (R04966, EC 1.3.1.9). Catalysed by enoyl-[acyl-carrier protein] reductase I: FA04_02650, FA04_18790, FA04_22670. Alternatively: Tetradecanoyl-[acp] + NADP+ <=> trans-Tetradec-2-enoyl-[acp] + NADPH + H+ (R04967, EC 1.3.1.10). Catalysed by enoyl-[acyl-carrier protein] reductase I: FA04_02650, FA04_18790, FA04_22670.
(25) Tetradecanoyl-[acp] + Malonyl-[acyl-carrier protein] => 3-Oxohexadecanoyl-[acp]. Tetradecanoyl-[acp] + Malonyl-[acyl-carrier protein] <=> 3-Oxohexadecanoyl-[acp] + CO2 + Acyl-carrier protein (R04968, EC 2.3.1.179, 2.3.1.41). Catalysed by 3-oxoacyl-[acyl-carrier-protein] synthase I: FA04_18795; 3-oxoacyl-[acyl-carrier-protein] synthase II: FA04_04340, FA04_08675, FA04_08680.
(26) 3-Oxohexadecanoyl-[acp] => (3R)-3-Hydroxypalmitoyl-[acyl-carrier protein]. (3R)-3-Hydroxypalmitoyl-[acyl-carrier protein] + NADP+ <=> 3-Oxohexadecanoyl-[acp] + NADPH + H+ (R04543, EC 1.1.1.100). Catalysed by 3-oxoacyl-[acyl-carrier protein] reductase: FA04_01855, FA04_04330, FA04_16350, FA04_19705, FA04_23315, fabG, FA04_28280, FA04_29055, FA04_29730, FA04_32700.
(27) (3R)-3-Hydroxypalmitoyl-[acyl-carrier protein] => trans-Hexadec-2-enoyl-[acp]. (3R)-3-Hydroxypalmitoyl-[acyl-carrier protein] <=> trans-Hexadec-2-enoyl-[acp] + H2O (R04544, EC 4.2.1.59). Catalysed by 3-hydroxyacyl-[acyl-carrier protein] dehydratase / trans-2-decenoyl-[acyl-carrier protein] isomerase: FA04_18800; 3-hydroxyacyl-[acyl-carrier-protein] dehydratase: FA04_06355, FA04_08685.
(28) trans-Hexadec-2-enoyl-[acp] => Hexadecanoyl-[acp]. Hexadecanoyl-[acp] + NAD+ <=> trans-Hexadec-2-enoyl-[acp] + NADH + H+ (R04969, EC 1.3.1.9). Catalysed by enoyl-[acyl-carrier protein] reductase I: FA04_02650, FA04_18790, FA04_22670. Alternatively: Hexadecanoyl-[acp] + NADP+ <=> trans-Hexadec-2-enoyl-[acp] + NADPH + H+ (R04970, EC 1.3.1.10). Catalysed by enoyl-[acyl-carrier protein] reductase I: FA04_02650, FA04_18790, FA04_22670.

Fatty acid biosynthesis, initiation (module M00082, complete in this genome)
(1) Acetyl-CoA => Malonyl-CoA. ATP + Acetyl-CoA + HCO3- <=> ADP + Orthophosphate + Malonyl-CoA (R00742, EC 6.4.1.2). Catalysed by acetyl-CoA carboxylase, biotin carboxylase subunit: FA04_05310; acetyl-CoA carboxylase carboxyl transferase subunit alpha: FA04_14245; acetyl-CoA carboxylase carboxyl transferase subunit beta: FA04_17875; acetyl-CoA carboxylase biotin carboxyl carrier protein: FA04_05315.
(2) Malonyl-CoA => Malonyl-[acyl-carrier protein]. Malonyl-CoA + Acyl-carrier protein <=> CoA + Malonyl-[acyl-carrier protein] (R01626, EC 2.3.1.39). Catalysed by [acyl-carrier-protein] S-malonyltransferase: FA04_04325.
(3) From the substrate of step 1: Acetyl-CoA => Acetyl-[acyl-carrier protein]. Reaction R01624. No gene is listed for this step.
(4) Acetyl-[acyl-carrier protein] + Malonyl-[acyl-carrier protein] => Acetoacetyl-[acp]. Reaction R04355 (FA04_18795, FA04_04340, FA04_08675, FA04_08680), as in step 1 of module M00083.
* Alternative to steps 3-4: Acetyl-CoA + Malonyl-[acyl-carrier protein] => Acetoacetyl-[acp]. Acetyl-CoA + Malonyl-[acyl-carrier protein] <=> Acetoacetyl-[acp] + CoA + CO2 (R10707, EC 2.3.1.180). Catalysed by 3-oxoacyl-[acyl-carrier-protein] synthase III: FA04_04780.

beta-Oxidation (module M00087, partly present)
(1) Palmitoyl-CoA => trans-Hexadec-2-enoyl-CoA. Palmitoyl-CoA + FAD <=> trans-Hexadec-2-enoyl-CoA + FADH2 (R01279, EC 1.3.8.7). Catalysed by acyl-CoA dehydrogenase: FA04_11395.
(2) trans-Hexadec-2-enoyl-CoA <=> (S)-3-Hydroxyhexadecanoyl-CoA. (S)-3-Hydroxyhexadecanoyl-CoA <=> trans-Hexadec-2-enoyl-CoA + H2O (R04738, EC 4.2.1.17). Catalysed by enoyl-CoA hydratase: FA04_19735; 3-hydroxyacyl-CoA dehydrogenase / enoyl-CoA hydratase / 3-hydroxybutyryl-CoA epimerase: FA04_00835.
(3) (S)-3-Hydroxyhexadecanoyl-CoA <=> 3-Oxopalmitoyl-CoA. (S)-3-Hydroxyhexadecanoyl-CoA + NAD+ <=> 3-Oxopalmitoyl-CoA + NADH + H+ (R04737, EC 1.1.1.35). Catalysed by 3-hydroxyacyl-CoA dehydrogenase / enoyl-CoA hydratase / 3-hydroxybutyryl-CoA epimerase: FA04_00835; 3-hydroxyacyl-CoA dehydrogenase: FA04_32465.
(4) 3-Oxopalmitoyl-CoA <=> Tetradecanoyl-CoA + Acetyl-CoA. Reaction R03991. No gene is listed for this step.
(5) Tetradecanoyl-CoA => trans-Tetradec-2-enoyl-CoA. Tetradecanoyl-CoA + FAD <=> trans-Tetradec-2-enoyl-CoA + FADH2 (R03990, EC 1.3.8.7). Catalysed by acyl-CoA dehydrogenase: FA04_11395.
(6) trans-Tetradec-2-enoyl-CoA <=> (S)-3-Hydroxytetradecanoyl-CoA. (S)-3-Hydroxytetradecanoyl-CoA <=> trans-Tetradec-2-enoyl-CoA + H2O (R04740, EC 4.2.1.17). Catalysed by enoyl-CoA hydratase: FA04_19735; 3-hydroxyacyl-CoA dehydrogenase / enoyl-CoA hydratase / 3-hydroxybutyryl-CoA epimerase: FA04_00835.
(7) (S)-3-Hydroxytetradecanoyl-CoA <=> 3-Oxotetradecanoyl-CoA. (S)-3-Hydroxytetradecanoyl-CoA + NAD+ <=> 3-Oxotetradecanoyl-CoA + NADH (R04739, EC 1.1.1.35). Catalysed by 3-hydroxyacyl-CoA dehydrogenase / enoyl-CoA hydratase / 3-hydroxybutyryl-CoA epimerase: FA04_00835; 3-hydroxyacyl-CoA dehydrogenase: FA04_32465.
(8) 3-Oxotetradecanoyl-CoA <=> Lauroyl-CoA + Acetyl-CoA. Reaction R03858. No gene is listed for this step.
(9) Lauroyl-CoA => 2-trans-Dodecenoyl-CoA. Lauroyl-CoA + FAD <=> 2-trans-Dodecenoyl-CoA + FADH2 (R03857, EC 1.3.8.7). Catalysed by acyl-CoA dehydrogenase: FA04_11395.
(10) 2-trans-Dodecenoyl-CoA <=> (S)-3-Hydroxydodecanoyl-CoA. (S)-3-Hydroxydodecanoyl-CoA <=> 2-trans-Dodecenoyl-CoA + H2O (R04170, EC 4.2.1.17). Catalysed by enoyl-CoA hydratase: FA04_19735; 3-hydroxyacyl-CoA dehydrogenase / enoyl-CoA hydratase / 3-hydroxybutyryl-CoA epimerase: FA04_00835.
(11) (S)-3-Hydroxydodecanoyl-CoA <=> 3-Oxododecanoyl-CoA. (S)-3-Hydroxydodecanoyl-CoA + NAD+ <=> 3-Oxododecanoyl-CoA + NADH + H+ (R04741, EC 1.1.1.35). Catalysed by 3-hydroxyacyl-CoA dehydrogenase / enoyl-CoA hydratase / 3-hydroxybutyryl-CoA epimerase: FA04_00835; 3-hydroxyacyl-CoA dehydrogenase: FA04_32465.
(12) 3-Oxododecanoyl-CoA <=> Decanoyl-CoA + Acetyl-CoA. Reaction R04742. No gene is listed for this step.
(13) Decanoyl-CoA => trans-Dec-2-enoyl-CoA. Decanoyl-CoA + FAD <=> trans-Dec-2-enoyl-CoA + FADH2 (R04754, EC 1.3.8.7). Catalysed by acyl-CoA dehydrogenase: FA04_11395.
(14) trans-Dec-2-enoyl-CoA <=> (S)-Hydroxydecanoyl-CoA. (S)-Hydroxydecanoyl-CoA <=> trans-Dec-2-enoyl-CoA + H2O (R04744, EC 4.2.1.17). Catalysed by enoyl-CoA hydratase: FA04_19735; 3-hydroxyacyl-CoA dehydrogenase / enoyl-CoA hydratase / 3-hydroxybutyryl-CoA epimerase: FA04_00835.
(15) (S)-Hydroxydecanoyl-CoA <=> 3-Oxodecanoyl-CoA. (S)-Hydroxydecanoyl-CoA + NAD+ <=> 3-Oxodecanoyl-CoA + NADH + H+ (R04743, EC 1.1.1.35). Catalysed by 3-hydroxyacyl-CoA dehydrogenase: FA04_32465.
(16) 3-Oxodecanoyl-CoA <=> Octanoyl-CoA + Acetyl-CoA. Reaction R03778. No gene is listed for this step.
(17) Octanoyl-CoA => trans-Oct-2-enoyl-CoA. Octanoyl-CoA + FAD <=> trans-Oct-2-enoyl-CoA + FADH2 (R03777, EC 1.3.8.7). Catalysed by acyl-CoA dehydrogenase: FA04_11395.
(18) trans-Oct-2-enoyl-CoA <=> (S)-3-Hydroxyoctanoyl-CoA. (S)-3-Hydroxyoctanoyl-CoA <=> trans-Oct-2-enoyl-CoA + H2O (R04746, EC 4.2.1.17). Catalysed by enoyl-CoA hydratase: FA04_19735; 3-hydroxyacyl-CoA dehydrogenase / enoyl-CoA hydratase / 3-hydroxybutyryl-CoA epimerase: FA04_00835.
(19) (S)-3-Hydroxyoctanoyl-CoA <=> 3-Oxooctanoyl-CoA. (S)-3-Hydroxyoctanoyl-CoA + NAD+ <=> 3-Oxooctanoyl-CoA + NADH + H+ (R04745, EC 1.1.1.35). Catalysed by 3-hydroxyacyl-CoA dehydrogenase / enoyl-CoA hydratase / 3-hydroxybutyryl-CoA epimerase: FA04_00835; 3-hydroxyacyl-CoA dehydrogenase: FA04_32465.
(20) 3-Oxooctanoyl-CoA <=> Hexanoyl-CoA + Acetyl-CoA. Reaction R04747. No gene is listed for this step.
(21) Hexanoyl-CoA => trans-Hex-2-enoyl-CoA. Hexanoyl-CoA + FAD <=> trans-Hex-2-enoyl-CoA + FADH2 (R04751, EC 1.3.8.7). Catalysed by acyl-CoA dehydrogenase: FA04_11395.
(22) trans-Hex-2-enoyl-CoA <=> (S)-Hydroxyhexanoyl-CoA. (S)-Hydroxyhexanoyl-CoA <=> trans-Hex-2-enoyl-CoA + H2O (R04749, EC 4.2.1.17). Catalysed by enoyl-CoA hydratase: FA04_19735; 3-hydroxyacyl-CoA dehydrogenase / enoyl-CoA hydratase / 3-hydroxybutyryl-CoA epimerase: FA04_00835.
(23) (S)-Hydroxyhexanoyl-CoA <=> 3-Oxohexanoyl-CoA. (S)-Hydroxyhexanoyl-CoA + NAD+ <=> 3-Oxohexanoyl-CoA + NADH + H+ (R04748, EC 1.1.1.35). Catalysed by 3-hydroxyacyl-CoA dehydrogenase / enoyl-CoA hydratase / 3-hydroxybutyryl-CoA epimerase: FA04_00835; 3-hydroxyacyl-CoA dehydrogenase: FA04_32465.
(24) 3-Oxohexanoyl-CoA <=> Butanoyl-CoA + Acetyl-CoA. Acetyl-CoA + Butanoyl-CoA <=> CoA + 3-Oxohexanoyl-CoA (R01177, EC 2.3.1.9). Catalysed by acetyl-CoA C-acetyltransferase: FA04_00845, FA04_02580, FA04_15920, FA04_17305.
(25) Butanoyl-CoA <=> Crotonoyl-CoA. Butanoyl-CoA + FAD <=> FADH2 + Crotonoyl-CoA (R01175, EC 1.3.8.7). Catalysed by acyl-CoA dehydrogenase: FA04_11395.
(26) Crotonoyl-CoA <=> (S)-3-Hydroxybutanoyl-CoA. (S)-3-Hydroxybutanoyl-CoA <=> Crotonoyl-CoA + H2O (R03026, EC 4.2.1.17). Catalysed by enoyl-CoA hydratase: FA04_19735; 3-hydroxyacyl-CoA dehydrogenase / enoyl-CoA hydratase / 3-hydroxybutyryl-CoA epimerase: FA04_00835.
(27) (S)-3-Hydroxybutanoyl-CoA <=> Acetoacetyl-CoA. (S)-3-Hydroxybutanoyl-CoA + NAD+ <=> Acetoacetyl-CoA + NADH + H+ (R01975, EC 1.1.1.35). Catalysed by 3-hydroxyacyl-CoA dehydrogenase / enoyl-CoA hydratase / 3-hydroxybutyryl-CoA epimerase: FA04_00835; 3-hydroxyacyl-CoA dehydrogenase: FA04_32465.
(28) Acetoacetyl-CoA <=> Acetyl-CoA. 2 Acetyl-CoA <=> CoA + Acetoacetyl-CoA (R00238, EC 2.3.1.9). Catalysed by acetyl-CoA C-acetyltransferase: FA04_00845, FA04_02580, FA04_15920, FA04_17305.

Further reactions
* Hexadecanoic acid => Palmitoyl-CoA. ATP + Hexadecanoic acid + CoA <=> AMP + Palmitoyl-CoA + Diphosphate (R01280, EC 6.2.1.3). Catalysed by long-chain-fatty-acid---CoA ligase: FA04_00585.
* Hexadecanoyl-[acp] => 3-Oxostearoyl-[acp]. Hexadecanoyl-[acp] + Malonyl-[acyl-carrier protein] <=> 3-Oxostearoyl-[acp] + Acyl-carrier protein + CO2 (R07762, EC 2.3.1.179, 2.3.1.41). Catalysed by 3-oxoacyl-[acyl-carrier-protein] synthase I: FA04_18795; 3-oxoacyl-[acyl-carrier-protein] synthase II: FA04_04340, FA04_08675, FA04_08680.
* 3-Oxostearoyl-[acp] => (3R)-3-Hydroxyoctadecanoyl-[acyl-carrier protein]. 3-Oxostearoyl-[acp] + NADPH + H+ <=> (3R)-3-Hydroxyoctadecanoyl-[acyl-carrier protein] + NADP+ (R07763, EC 1.1.1.100). Catalysed by 3-oxoacyl-[acyl-carrier protein] reductase: FA04_01855, FA04_04330, FA04_16350, FA04_19705, FA04_23315, fabG, FA04_28280, FA04_29055, FA04_29730, FA04_32700.
* (3R)-3-Hydroxyoctadecanoyl-[acyl-carrier protein] => (2E)-Octadecenoyl-[acp]. (3R)-3-Hydroxyoctadecanoyl-[acyl-carrier protein] <=> (2E)-Octadecenoyl-[acp] + H2O (R07764, EC 2.3.1.-, 4.2.1.-). Catalysed by 3-hydroxyacyl-[acyl-carrier-protein] dehydratase: FA04_06355, FA04_08685.
* (2E)-Octadecenoyl-[acp] => Octadecanoyl-[acyl-carrier protein]. (2E)-Octadecenoyl-[acp] + NADH + H+ <=> Octadecanoyl-[acyl-carrier protein] + NAD+ (R07765, EC 1.3.1.9). Catalysed by enoyl-[acyl-carrier protein] reductase I: FA04_02650, FA04_18790, FA04_22670.

Modules complete in this genome
* beta-Oxidation, acyl-CoA synthesis (M00086)
* Fatty acid biosynthesis, initiation (M00082)
* Fatty acid biosynthesis, elongation (M00083)
